One subsystem of KBase model GCF_000255135.1, a genome-scale metabolic model of Marinitoga piezophila KA3: 5 reactions and 2 genes.
The model file names no subsystems; reactions are grouped by the subsystem or pathway that their identifiers have in BiGG, VMH, KEGG or MetaCyc, so a group may be only a fragment of its pathway.

1. 2-Amino-4-hydroxy-6-(erythro-1,2,3-trihydroxypropyl) dihydropteridine triphosphate phosphohydrolase (alkaline optimum), EC 3.1.3.1
   3 H2O + 7,8-Dihydroneopterin 3'-triphosphate => 3 Phosphate + 3 H+ + Dihydroneopterin  (cytosol)
   Genes: MARPI_RS03115

2. 2-amino-4-hydroxy-6-(D-erythro-1,2,3-trihydroxypropyl)-7,8-dihydropteridine glycolaldehyde-lyase, EC 4.1.2.25
   Dihydroneopterin => Glycolaldehyde + 6-hydroxymethyl dihydropterin  (cytosol)

3. 2-amino-4-hydroxy-6-hydroxymethyl-7,8-dihydropteridine:4-aminobenzoate 2-amino-4-hydroxydihydropteridine-6-methenyltransferase, EC 2.5.1.15
   ABEE + 6-hydroxymethyl dihydropterin => H2O + Dihydropteroate  (cytosol)

4. 7,8-dihydropteroate:L-glutamate ligase (ADP-forming), EC 6.3.2.12, 6.3.2.17
   ATP + L-Glutamate + Dihydropteroate => ADP + Phosphate + H+ + Dihydrofolate  (cytosol)
   Genes: MARPI_RS08705

5. Tetrahydrofolate:L-glutamate gamma-ligase (ADP-forming), EC 6.3.2.17
   ATP + L-Glutamate + Tetrahydrofolate => ADP + Phosphate + H+ + THF-L-glutamate  (cytosol)
   Genes: MARPI_RS08705

Genes: MARPI_RS03115, MARPI_RS08705

Subsystem: Folate biosynthesis